ModelinRefCondition_e4p (SystemsBioinformatics/cbmpy): Exchange and demand reactions
Organism: an organism or community that the file does not name
61 reactions.

Boundary reactions, cytosol, both ways: DNA; Cyanophycin (multi-Larginyl-poli [L--aspartic acid]) polimer (n); Growing PHB granule; N1-(alpha-D-ribosyl)-5,6-dimethylbenzimidazole.

Boundary reactions, extracellular space, both ways: Phosphate; Fe3+; potassium; Sulfate; H2O; Cu2+; Fe2+; magnesium; Bicarbonate; O2; Sodium; Mn2+; Molybdate; Nitrate; nickel; Calcium; Co2+; H+; Zinc.

Boundary reactions, extracellular space, leaves the system: L-Alanine; L-Glutamate; L-Lysine; Glycine; Ammonium; L-Malate; Succinate; Spermidine; L-Histidine; Cyanate; H2; Pyruvate; L-Leucine; Acetate; Citrate; L-Serine; L-Glutamine; butane-2,3-diol; Putrescine; L-Arginine; D-Glucose; Fumarate; L-Proline; Ethanol; Urea; D-Fructose; CO2; Carbon monoxide; Sucrose; 2-Oxoglutarate; 2-(beta-D-Glucosyl)-sn-glycerol.

Boundary reactions, cytosol, leaves the system: D-Erythrose 4-phosphate; Glycogen; 5-Methylthio-5-deoxy-D-ribulose 1-phosphate; PHB granule; DNA 5-methylcytosine; Cyanophycin (multi-Larginyl-poli [L--aspartic acid]) polimer (n+2).

Boundary reactions, extracellular space, enters the system: Photon.